One subsystem of KBase model GCF_000349845.1, a genome-scale metabolic model of Pseudomonas sp. ATCC 13867: 12 reactions and 13 genes.
The model file names no subsystems; reactions are grouped by the subsystem or pathway that their identifiers have in BiGG, VMH, KEGG or MetaCyc, so a group may be only a fragment of its pathway.

reaction | equation | compartment | EC | gene rule | PMID
Nicotinamide ribonucleotide phosphohydrolase | H2O + Nicotinamide ribonucleotide -> Phosphate + N-Ribosylnicotinamide | cytosol | 3.1.3.5 | H681_RS10525 | -
N-Ribosylnicotinamide:orthophosphate ribosyltransferase | Phosphate + N-Ribosylnicotinamide <-> H+ + Nicotinamide + Ribose 1-phosphate | cytosol | 2.4.2.1 | H681_RS23750 | -
Nicotinate D-ribonucleoside:orthophosphate ribosyltransferase | Phosphate + Nicotinate D-ribonucleoside <-> H+ + Niacin + Ribose 1-phosphate | cytosol | 2.4.2.1 | H681_RS23750 | -
Nicotinate D-ribonucleotide:diphosphate phosphoribosyltransferase | PPi + Nicotinate ribonucleotide <-> PRPP + Niacin | cytosol | 2.4.2.11 | H681_RS05835 | -
Nicotinate-nucleotide:pyrophosphate phosphoribosyltransferase (carboxylating) | H+ + PRPP + Quinolinate -> CO2 + PPi + Nicotinate ribonucleotide | cytosol | 2.4.2.19 | H681_RS05000 | -
Nicotinate D-ribonucleotide phosphohydrolase | H2O + Nicotinate ribonucleotide -> Phosphate + Nicotinate D-ribonucleoside | cytosol | 3.1.3.5 | H681_RS10525 | -
ATP:nicotinamide-nucleotide adenylyltransferase | ATP + Nicotinate ribonucleotide <-> PPi + Deamido-NAD | cytosol | 2.7.7.1, 2.7.7.18 | H681_RS03305 | -
deamido-NAD+:ammonia ligase (AMP-forming) | ATP + NH3 + Deamido-NAD -> NAD + PPi + AMP + 2 H+ | cytosol | 6.3.1.5, 6.3.5.1 | H681_RS22095 | -
NADPH:NAD+ oxidoreductase (B-specific) | NAD + NADPH <-> NADH + NADP | cytosol | 1.6.1.1, 1.6.1.2, 1.6.1.3 | H681_RS16180 or (H681_RS00625 and H681_RS00620) or H681_RS00615 | -
ATP:NAD+ 2'-phosphotransferase | ATP + NAD <-> NADP + ADP + H+ | cytosol | 2.7.1.23 | H681_RS16615 | -
L-aspartate:oxygen oxidoreductase | O2 + L-Aspartate -> H2O2 + H+ + Iminoaspartate | cytosol | 1.4.3.16 | H681_RS06690 | -
glycerone phosphate:iminosuccinate alkyltransferase (cyclizing) | Glycerone-phosphate + Iminoaspartate -> 2 H2O + Phosphate + Quinolinate | cytosol | 2.5.1.72 | H681_RS17820 | -

Genes: H681_RS17820, H681_RS10525, H681_RS05000, H681_RS03305, H681_RS23750, H681_RS16180, H681_RS00625, H681_RS00620, H681_RS00615, H681_RS05835, H681_RS16615, H681_RS06690, H681_RS22095

Subsystem: Nicotinate and nicotinamide metabolism